One subsystem of SRR9220387.asm1 (Gibbons-Lab/2021_microbiome_course_data), a genome-scale metabolic model of an organism or community that the file does not name: 3 reactions and 7 genes.
The model file names no subsystems; reactions are grouped by the subsystem or pathway that their identifiers have in BiGG, VMH, KEGG or MetaCyc, so a group may be only a fragment of its pathway.

- FMN C17H19N4O9P + H2O => Phosphate + Riboflavin C17H20N4O6 in the cytosol. Acid phosphatase (FMN) (EC 3.1.3.102, 3.1.3.2), encoded by k141_129_44 or k141_37_87 or k141_74_75 or k141_97_58.
- GTP + 3 H2O => 2 5 Diamino 6 hydroxy 4 5 phosphoribosylamino pyrimidine + Formate + 2 H+ + Diphosphate in the cytosol. GTP cyclohydrolase II, encoded by k141_152_80 or k141_96_65.
- 2 5 Diamino 6 hydroxy 4 5 phosphoribosylamino pyrimidine + H2O + H+ => 5-Amino-6-(5'-phosphoribosylamino)uracil + Ammonium in the cytosol. Diaminohydroxyphosphoribosylaminopyrimidine deaminase, encoded by k141_97_25.

Genes: k141_129_44, k141_37_87, k141_74_75, k141_97_58, k141_97_25, k141_152_80, k141_96_65

Subsystem: Riboflavin metabolism